# Cardiolipin Biosynthesis CL(15:0/i-21:0/i-24:0/a-25:0) (SMP0205631)

Organism: Homo sapiens
Category: Metabolite Pathway / Metabolic

## Summary
Cardiolipin (CL) is an important component of the inner mitochondrial membrane where it constitutes about 20% of the total lipid composition. It is essential for the optimal function of numerous enzymes that are involved in mitochondrial energy metabolism (Wikipedia). Cardiolipin biosynthesis occurs mainly in the mitochondria, but there also exists an alternative synthesis route for CDP-diacylglycerol that takes place in the endoplasmic reticulum. This second route may supplement this pathway. All membrane-localized enzymes are coloured dark green in the image. First, dihydroxyacetone phosphate (or glycerone phosphate) from glycolysis is used by the cytosolic enzyme glycerol-3-phosphate dehydrogenase [NAD(+)] to synthesize sn-glycerol 3-phosphate. Second, the mitochondrial outer membrane enzyme glycerol-3-phosphate acyltransferase esterifies an acyl-group to the sn-1 position of sn-glycerol 3-phosphate to form 1-acyl-sn-glycerol 3-phosphate (lysophosphatidic acid or LPA). Third, the enzyme 1-acyl-sn-glycerol-3-phosphate acyltransferase converts LPA into phosphatidic acid (PA or 1,2-diacyl-sn-glycerol 3-phosphate) by esterifying an acyl-group to the sn-2 position of the glycerol backbone. PA is then transferred to the inner mitochondrial membrane to continue cardiolipin synthesis. Fourth, magnesium-dependent phosphatidate cytidylyltransferase catalyzes the conversion of PA into CDP-diacylglycerol. Fifth, CDP-diacylglycerol--glycerol-3-phosphate 3-phosphatidyltransferase synthesizes phosphatidylglycerophosphate (PGP). Sixth, phosphatidylglycerophosphatase and protein-tyrosine phosphatase dephosphorylates PGP to form phosphatidylglycerol (PG). Last, cardiolipin synthase catalyzes the synthesis of cardiolipin by transferring a phosphatidyl group from a second CDP-diacylglycerol to PG. It requires a divalent metal cation cofactor.

## Reactions among these elements
1. Dihydroxyacetone phosphate + NADH => Glycerol 3-phosphate + NAD; catalysed by Glycerol-3-phosphate dehydrogenase [NAD(+)], cytoplasmic (GPD1)
2. Pentadecanoyl-CoA + Glycerol 3-phosphate => Coenzyme A + LysoPA(15:0/0:0); catalysed by Glycerol-3-phosphate acyltransferase (GPAM), glycerol-3-phosphate acyltransferase

## Proteins
Glycerol-3-phosphate dehydrogenase [NAD(+)], cytoplasmic (GPD1, P21695); 1-Acyl-sn-glycerol-3-phosphate acyltransferase epsilon (AGPAT5, Q9NUQ2); Phosphatidate cytidylyltransferase 2 (CDS2, O95674); CDP-diacylglycerol--glycerol-3-phosphate 3-phosphatidyltransferase, mitochondrial (PGS1, Q32NB8); Phosphatidylglycerophosphatase and protein-tyrosine phosphatase 1 (PTPMT1, Q8WUK0); Cardiolipin synthase (CRLS1, Q9UJA2); Glycerol-3-phosphate acyltransferase

## Genes in the diagram
GPAM

## Metabolites
CDP-DG(i-24:0/a-25:0); Coenzyme A; Cytidine monophosphate; Cytidine triphosphate; Dihydroxyacetone phosphate; Glycerol 3-phosphate; Hydrogen Ion; Isoheneicosanoyl-CoA; LysoPA(15:0/0:0); NAD; NADH; Pentadecanoyl-CoA; PG(16:0/16:0); Phosphate; Pyrophosphate; Water

## References
PMID 16678169, PMID 21173190, PMID 22409430, PMID 16460752, PMID 24549054, PMID 7772607, PMID 14702039, PMID 17974005